Pathway: Citrate cycle (TCA cycle) - Enterobacter sp. DSM 30060
KEGG pathway ens00020
Organism: Enterobacter sp. DSM 30060 (Prokaryotes > Bacteria > Enterobacteria > Enterobacter)
Projected from a reference pathway through KEGG orthologs, so not all of it need apply to this organism.
Class: Metabolism > Carbohydrate metabolism

The citrate cycle (TCA cycle, Krebs cycle) is an important aerobic pathway for the final steps of the oxidation of carbohydrates and fatty acids. The cycle starts with acetyl-CoA, the activated form of acetate, derived from glycolysis and pyruvate oxidation for carbohydrates and from beta oxidation of fatty acids. The two-carbon acetyl group in acetyl-CoA is transferred to the four-carbon compound of oxaloacetate to form the six-carbon compound of citrate. In a series of reactions two carbons in citrate are oxidized to CO2 and the reaction pathway supplies NADH for use in the oxidative phosphorylation and other metabolic processes. The pathway also supplies important precursor metabolites including 2-oxoglutarate. At the end of the cycle the remaining four-carbon part is transformed back to oxaloacetate. According to the genome sequence data, many organisms seem to lack genes for the full cycle, but contain genes for specific segments.

## Citrate cycle (TCA cycle, Krebs cycle) (module M00009, complete in this genome)
1. Acetyl-CoA + Oxaloacetate <=> Citrate. Citrate + CoA <=> Acetyl-CoA + H2O + Oxaloacetate (R00351, EC 2.3.3.1). Catalysed by citrate synthase: HWQ15_14845.
2. Citrate <=> Isocitrate. Citrate <=> cis-Aconitate + H2O (R01325, EC 4.2.1.3). Catalysed by aconitate hydratase 2 / 2-methylisocitrate dehydratase: acnB (HWQ15_12235); aconitate hydratase A / 2-methylisocitrate dehydratase: acnA (HWQ15_20855). Then: Isocitrate <=> cis-Aconitate + H2O (R01900, EC 4.2.1.3). Catalysed by aconitate hydratase 2 / 2-methylisocitrate dehydratase: acnB; aconitate hydratase A / 2-methylisocitrate dehydratase: acnA. Alternatively: Citrate <=> Isocitrate (R01324, EC 4.2.1.3). Catalysed by aconitate hydratase 2 / 2-methylisocitrate dehydratase: acnB; aconitate hydratase A / 2-methylisocitrate dehydratase: acnA.
3. Isocitrate => 2-Oxoglutarate. Isocitrate + NADP+ <=> Oxalosuccinate + NADPH + H+ (R01899, EC 1.1.1.42). Catalysed by isocitrate dehydrogenase: icd (HWQ15_16935). Then: Oxalosuccinate <=> 2-Oxoglutarate + CO2 (R00268, EC 1.1.1.42). Catalysed by isocitrate dehydrogenase: icd. Alternatively: Isocitrate + NADP+ <=> 2-Oxoglutarate + CO2 + NADPH + H+ (R00267, EC 1.1.1.42). Catalysed by isocitrate dehydrogenase: icd.
4. 2-Oxoglutarate + Enzyme N6-(lipoyl)lysine => [Dihydrolipoyllysine-residue succinyltransferase] S-succinyldihydrolipoyllysine. 2-Oxoglutarate + Thiamin diphosphate <=> 3-Carboxy-1-hydroxypropyl-ThPP + CO2 (R00621, EC 1.2.4.2). Catalysed by 2-oxoglutarate dehydrogenase E1 component: sucA (HWQ15_14870). Then: 3-Carboxy-1-hydroxypropyl-ThPP + Enzyme N6-(lipoyl)lysine <=> [Dihydrolipoyllysine-residue succinyltransferase] S-succinyldihydrolipoyllysine + Thiamin diphosphate (R03316, EC 1.2.4.2). Catalysed by 2-oxoglutarate dehydrogenase E1 component: sucA. Alternatively: 2-Oxoglutarate + Enzyme N6-(lipoyl)lysine <=> [Dihydrolipoyllysine-residue succinyltransferase] S-succinyldihydrolipoyllysine + CO2 (R01700, EC 1.2.4.2). Catalysed by 2-oxoglutarate dehydrogenase E1 component: sucA.
5. [Dihydrolipoyllysine-residue succinyltransferase] S-succinyldihydrolipoyllysine <=> Succinyl-CoA + Enzyme N6-(dihydrolipoyl)lysine. Succinyl-CoA + Enzyme N6-(dihydrolipoyl)lysine <=> CoA + [Dihydrolipoyllysine-residue succinyltransferase] S-succinyldihydrolipoyllysine (R02570, EC 2.3.1.61). Catalysed by 2-oxoglutarate dehydrogenase E2 component (dihydrolipoamide succinyltransferase): odhB (HWQ15_14875).
6. Enzyme N6-(dihydrolipoyl)lysine <=> Enzyme N6-(lipoyl)lysine. Enzyme N6-(dihydrolipoyl)lysine + NAD+ <=> Enzyme N6-(lipoyl)lysine + NADH + H+ (R07618, EC 1.8.1.4). Catalysed by dihydrolipoyl dehydrogenase: lpdA (HWQ15_12220).
7. Succinyl-CoA <=> Succinate. ATP + Succinate + CoA <=> ADP + Orthophosphate + Succinyl-CoA (R00405, EC 6.2.1.5). Catalysed by succinyl-CoA synthetase alpha subunit: sucD (HWQ15_14885); succinyl-CoA synthetase beta subunit: sucC (HWQ15_14880).
8. Succinate <=> Fumarate. Quinone + Succinate <=> Hydroquinone + Fumarate (R02164, EC 1.3.5.1). Catalysed by succinate dehydrogenase flavoprotein subunit: sdhA (HWQ15_14860); succinate dehydrogenase iron-sulfur subunit: HWQ15_14865; succinate dehydrogenase cytochrome b subunit: sdhC (HWQ15_14850); succinate dehydrogenase membrane anchor subunit: sdhD (HWQ15_14855); succinate dehydrogenase flavoprotein subunit: frdA (HWQ15_10480); succinate dehydrogenase iron-sulfur subunit: HWQ15_10475; succinate dehydrogenase subunit C: frdC (HWQ15_10470); succinate dehydrogenase subunit D: frdD (HWQ15_10465).
9. Fumarate <=> (S)-Malate. (S)-Malate <=> Fumarate + H2O (R01082, EC 4.2.1.2). Catalysed by fumarate hydratase D: fumD (HWQ15_17595); fumarate hydratase, class I: HWQ15_18405, HWQ15_22430.
10. (S)-Malate <=> Oxaloacetate. (S)-Malate + NAD+ <=> Oxaloacetate + NADH + H+ (R00342, EC 1.1.1.37). Catalysed by malate dehydrogenase: mdh (HWQ15_05575).

## Pyruvate oxidation, pyruvate => acetyl-CoA (module M00307, complete in this genome)
1. Pyruvate + Thiamin diphosphate => 2-(alpha-Hydroxyethyl)thiamine diphosphate. Pyruvate + Thiamin diphosphate <=> 2-(alpha-Hydroxyethyl)thiamine diphosphate + CO2 (R00014, EC 1.2.4.1). Catalysed by pyruvate dehydrogenase E1 component: aceE (HWQ15_12210).
2. 2-(alpha-Hydroxyethyl)thiamine diphosphate + Enzyme N6-(lipoyl)lysine <=> [Dihydrolipoyllysine-residue acetyltransferase] S-acetyldihydrolipoyllysine + Thiamin diphosphate (R03270, EC 1.2.4.1). Catalysed by pyruvate dehydrogenase E1 component: aceE.
3. [Dihydrolipoyllysine-residue acetyltransferase] S-acetyldihydrolipoyllysine <=> Acetyl-CoA + Enzyme N6-(dihydrolipoyl)lysine. Acetyl-CoA + Enzyme N6-(dihydrolipoyl)lysine <=> CoA + [Dihydrolipoyllysine-residue acetyltransferase] S-acetyldihydrolipoyllysine (R02569, EC 2.3.1.12). Catalysed by pyruvate dehydrogenase E2 component (dihydrolipoyllysine-residue acetyltransferase): aceF (HWQ15_12215).
* Alternative to steps 1-3: Pyruvate => Acetyl-CoA. Pyruvate + CoA + NAD+ <=> Acetyl-CoA + CO2 + NADH + H+ (R00209, EC 1.2.1.104). Catalysed by pyruvate dehydrogenase E1 component: aceE; dihydrolipoyl dehydrogenase: lpdA; pyruvate dehydrogenase E2 component (dihydrolipoyllysine-residue acetyltransferase): aceF. Alternatively: 2 Reduced ferredoxin + Acetyl-CoA + CO2 + 2 H+ <=> 2 Oxidized ferredoxin + Pyruvate + CoA (R01196, EC 1.2.7.1). Catalysed by pyruvate-ferredoxin/flavodoxin oxidoreductase: nifJ (HWQ15_20170). Alternatively: Pyruvate + CoA + Oxidized flavodoxin <=> Acetyl-CoA + CO2 + Reduced flavodoxin (R10866, EC 1.2.8.1). Catalysed by pyruvate-ferredoxin/flavodoxin oxidoreductase: nifJ.
4. Enzyme N6-(dihydrolipoyl)lysine <=> Enzyme N6-(lipoyl)lysine. Reaction R07618 (lpdA), as in step 6 of module M00009.

## Further reactions
* Oxaloacetate => Phosphoenolpyruvate. ATP + Oxaloacetate <=> ADP + Phosphoenolpyruvate + CO2 (R00341, EC 4.1.1.49). Catalysed by phosphoenolpyruvate carboxykinase (ATP): pckA (HWQ15_06300).

## Other genes on the map
* [EC:4.2.1.2]

## Modules complete in this genome
* Citrate cycle, first carbon oxidation, oxaloacetate => 2-oxoglutarate (M00010)
* Citrate cycle, second carbon oxidation, 2-oxoglutarate => oxaloacetate (M00011)
* Gluconeogenesis, oxaloacetate => fructose-6P (M00003)
* Citrate cycle (TCA cycle, Krebs cycle) (M00009)
* Pyruvate oxidation, pyruvate => acetyl-CoA (M00307)
